Threonine and Lysine Metabolism in Turicimonas muris YL45
Subsystem of EMBL GEMs Turicimonas muris YL45, a genome-scale metabolic model of Turicimonas muris YL45. It holds 12 reactions and 15 genes.
The model file names no subsystems; reactions are grouped by the subsystem or pathway that their identifiers have in BiGG, VMH, KEGG or MetaCyc, so a group may be only a fragment of its pathway.

- L-Aspartate 4-semialdehyde + NADP+ + Phosphate <-> 4-Phospho-L-aspartate + H+ + NADPH in the cytosol. Aspartate-semialdehyde dehydrogenase (EC 1.2.1.11), encoded by WP_089275706.1.
- L-Aspartate + ATP <-> 4-Phospho-L-aspartate + ADP in the cytosol. Aspartate kinase (EC 2.7.2.4), encoded by I5Q81_RS11660 [WP_066591403_1].
- L-Allo-threonine + NADP+ <-> L-2-Amino-3-oxobutanoate + H+ + NADPH in the cytosol. L-allo-threonine dehydrogenase (EC 1.1.1.381), encoded by I5Q81_RS07030 [WP_066594842_1].
- L-Aspartate 4-semialdehyde + Pyruvate -> 2,3-Dihydrodipicolinate + H+ + 2 H2O in the cytosol. Dihydrodipicolinate synthase, encoded by dapA [WP_066591732_1].
- 2,3-Dihydrodipicolinate + H+ + NADPH -> NADP+ + 2,3,4,5-Tetrahydrodipicolinate in the cytosol. Dihydrodipicolinate reductase (NADPH) (EC 1.3.1.26), encoded by dapB [WP_066590953_1].
- H2O + Succinyl-CoA + 2,3,4,5-Tetrahydrodipicolinate -> CoA + N-Succinyl-2-L-amino-6-oxoheptanedioate in the cytosol. Tetrahydrodipicolinate succinylase (EC 2.3.1.117), encoded by dapD [WP_066593028_1].
- 2-Oxoglutarate + N-Succinyl-LL-2,6-diaminoheptanedioate <-> L-Glutamate + N-Succinyl-2-L-amino-6-oxoheptanedioate in the cytosol. Succinyldiaminopimelate transaminase (EC 2.6.1.17), encoded by dapC [WP_066593027_1].
- ATP + L-Homoserine -> ADP + H+ + O-Phospho-L-homoserine in the cytosol. Homoserine kinase (EC 2.7.1.39), encoded by I5Q81_RS01000 [WP_066592561_1].
- H2O + O-Phospho-L-homoserine -> Phosphate + L-Threonine in the cytosol. Threonine synthase (EC 4.2.3.1), encoded by I5Q81_RS01185 [WP_066592634_1] or thrC [WP_066593592_1].
- H2O + N-Succinyl-LL-2,6-diaminoheptanedioate -> LL-2,6-Diaminoheptanedioate + Succinate in the cytosol. Succinyl-diaminopimelate desuccinylase (EC 3.5.1.18), encoded by I5Q81_RS00770 [WP_066592449_1] or dapE [WP_066593030_1] or I5Q81_RS05750 [WP_066594435_1].
- LL-2,6-Diaminoheptanedioate <-> Meso-2,6-Diaminoheptanedioate in the cytosol. Diaminopimelate epimerase (EC 5.1.1.7), encoded by dapF [WP_066594273_1].
- Meso-2,6-Diaminoheptanedioate + H+ -> CO2 + L-Lysine in the cytosol. Diaminopimelate decarboxylase (EC 4.1.1.20), encoded by lysA [WP_066595467_1].

Genes: WP_089275706.1, I5Q81_RS11660, I5Q81_RS07030, lysA, dapF, dapB, dapA, I5Q81_RS01000, I5Q81_RS00770, dapE, I5Q81_RS05750, dapC, dapD, I5Q81_RS01185, thrC